# Cardiolipin Biosynthesis CL(14:0/a-21:0/22:0/25:0) (SMP0277289)

Organism: Mus musculus
Category: Metabolite Pathway / Metabolic

## Description
Cardiolipin (CL) is an important component of the inner mitochondrial membrane where it constitutes about 20% of the total lipid composition. It is essential for the optimal function of numerous enzymes that are involved in mitochondrial energy metabolism (Wikipedia). Cardiolipin biosynthesis occurs mainly in the mitochondria, but there also exists an alternative synthesis route for CDP-diacylglycerol that takes place in the endoplasmic reticulum. This second route may supplement this pathway. All membrane-localized enzymes are coloured dark green in the image. First, dihydroxyacetone phosphate (or glycerone phosphate) from glycolysis is used by the cytosolic enzyme glycerol-3-phosphate dehydrogenase [NAD(+)] to synthesize sn-glycerol 3-phosphate. Second, the mitochondrial outer membrane enzyme glycerol-3-phosphate acyltransferase esterifies an acyl-group to the sn-1 position of sn-glycerol 3-phosphate to form 1-acyl-sn-glycerol 3-phosphate (lysophosphatidic acid or LPA). Third, the enzyme 1-acyl-sn-glycerol-3-phosphate acyltransferase converts LPA into phosphatidic acid (PA or 1,2-diacyl-sn-glycerol 3-phosphate) by esterifying an acyl-group to the sn-2 position of the glycerol backbone. PA is then transferred to the inner mitochondrial membrane to continue cardiolipin synthesis. Fourth, magnesium-dependent phosphatidate cytidylyltransferase catalyzes the conversion of PA into CDP-diacylglycerol. Fifth, CDP-diacylglycerol--glycerol-3-phosphate 3-phosphatidyltransferase synthesizes phosphatidylglycerophosphate (PGP). Sixth, phosphatidylglycerophosphatase and protein-tyrosine phosphatase dephosphorylates PGP to form phosphatidylglycerol (PG). Last, cardiolipin synthase catalyzes the synthesis of cardiolipin by transferring a phosphatidyl group from a second CDP-diacylglycerol to PG. It requires a divalent metal cation cofactor.

## References
PMID 3027100, PMID 3755721, PMID 3015943, PMID 1721057, PMID 16682971, PMID 16141072